D-Arginine and D-ornithine metabolism in Mycobacterium paraintracellulare
Subsystem of 1138383.25 (emmamglass/ProbioticsAndWomensHealth), a genome-scale metabolic model of Mycobacterium paraintracellulare. It holds 4 reactions and 20 genes.
The model file names no subsystems; reactions are grouped by the subsystem or pathway that their identifiers have in BiGG, VMH, KEGG or MetaCyc, so a group may be only a fragment of its pathway.
The model names genes by KEGG entries, such as mmm:W7S_11875. These are probably homologs, not this organism's own genes.

reaction | equation | compartment | EC | gene rule | PMID
rxn02931_c: D-Threo-2,4-Diaminopentanoate:Nadp+ Oxidoreductase(Deaminating) | 2,4-Diaminopentanoate + H2O + NADP <-> 2-Amino-4-oxopentanoate + NADPH + NH3 + H+ | cytosol | 1.4.1.12 | mmm:W7S_11875 or mid:MIP_02964 or mia:OCU_03130 or mia:OCU_19040 or mchi:AN480_01685 or mit:OCO_24480 or myo:OEM_23020 or mir:OCQ_18110 or mia:OCU_18960 or mid:MIP_02634 or mit:OCO_18860 or mit:OCO_18780 or mit:OCO_18140 or myo:OEM_19510 or mdu:MDUV_00200 or mir:OCQ_50180 or mid:MIP_07514 or mid:MIP_02966 or myo:OEM_09330 | -
rxn02930_c: D-threo-2,4-diaminopentanoate:NAD+ oxidoreductase (deaminating) | H2O + NAD + 2,4-Diaminopentanoate <-> NADH + NH3 + H+ + 2-Amino-4-oxopentanoate | cytosol | 1.4.1.12 | mmm:W7S_11875 or mid:MIP_02964 or mia:OCU_03130 or mia:OCU_19040 or mchi:AN480_01685 or mit:OCO_24480 or myo:OEM_23020 or mir:OCQ_18110 or mia:OCU_18960 or mid:MIP_02634 or mit:OCO_18860 or mit:OCO_18780 or mit:OCO_18140 or myo:OEM_19510 or mdu:MDUV_00200 or mir:OCQ_50180 or mid:MIP_07514 or mid:MIP_02966 or myo:OEM_09330 | -
rxn02091_c: D-Arginine:oxygen oxidoreductase (deaminating) | D-Arginine + H2O + O2 -> 2-Oxo-5-guanidinopentanoate + NH3 + H2O2 | cytosol | 1.4.3.3 | myo:OEM_24760 | -
rxn01778_c: D-Ornithine:oxygen oxidoreductase (deaminating) | D-Ornithine + H2O + O2 -> 2-Oxo-5-aminovalerate + NH3 + H2O2 | cytosol | 1.4.3.3 | myo:OEM_24760 | -